Path2Models BMID000000141698: Pantothenate and CoA biosynthesis
Organism: Haemophilus influenzae F3031
15 reactions and 23 genes.
The model assigns no subsystems; reactions are grouped by the KEGG pathway of their KEGG reaction, so a group may be only a fragment of its pathway. Arrows are two-way because the pipeline did not curate directions.

1. pyruvate:pyruvate acetaldehydetransferase (decarboxylating) (MNXR392_i), EC 2.2.1.6, 4.1.3.18
   H(+) + 2 pyruvate <-> CO(2) + 2-acetyllactate  (intracellular)
   Genes: HIBPF09870 or HIBPF09880 or HIBPF15700 or MetaCyc_GJN7_894_MONOMER or MetaCyc_GJN7_895_MONOMER or MetaCyc_GJN7_1420_MONOMER
   KEGG R00006, R00226

2. 2,3-Dihydroxy-3-methylbutanoate:NADP+ oxidoreductase (isomerizing) (MNXR3145_i), EC 1.1.1.86
   H(+) + 2-acetyllactate + NADPH <-> NADP(+) + 2,3-dihydroxy-3-methylbutanoate  (intracellular)
   Genes: HIBPF17020 or MetaCyc_GJN7_1561_MONOMER
   KEGG R03051, R04439

3. 2,3-Dihydroxy-3-methylbutanoate hydro-lyase (MNXR1535_i), EC 4.2.1.9
   2,3-dihydroxy-3-methylbutanoate <-> H2O + 3-methyl-2-oxobutanoate  (intracellular)
   Genes: HIBPF15690 or MetaCyc_GJN7_1419_MONOMER
   KEGG R01209, R04441

4. L-Valine:2-oxoglutarate aminotransferase (MNXR32586_i), EC 2.6.1.42, 2.6.1.6
   3-methyl-2-oxobutanoate + L-glutamate <-> L-valine zwitterion + 2-oxoglutarate  (intracellular)
   Genes: HIBPF10710 or HIBPF02280 or MetaCyc_GJN7_985_MONOMER
   KEGG R01214

5. N-[(R)-4'-Phosphopantothenoyl]-L-cysteine carboxy-lyase (MNXR4382_i), EC 4.1.1.36
   H(+) + N-[(R)-4-phosphonatopantothenoyl]-L-cysteinate <-> CO(2) + D-pantetheine 4'-phosphate  (intracellular)
   Genes: HIBPF13490 or MetaCyc_GJN7_1211_MONOMER
   KEGG R03269

6. ATP:pantothenate 4'-phosphotransferase (MNXR5843_i), EC 2.7.1.33, 2.7.1.34
   H(+) + D-pantetheine 4'-phosphate + ADP <-> pantetheine + ATP  (intracellular)
   Genes: HIBPF16480
   KEGG R02971

7. ATP:pantetheine-4'-phosphate adenylyltransferase (MNXR4514_i), EC 2.7.7.3
   H(+) + ATP + D-pantetheine 4'-phosphate <-> diphosphate(3-) + 3'-dephospho-CoA(2-)  (intracellular)
   Genes: HIBPF16280 or MetaCyc_GJN7_1486_MONOMER
   KEGG R03035

8. ATP:dephospho-CoA 3'-phosphotransferase (MNXR1772_i), EC 2.7.1.24
   H(+) + CoA + ADP <-> ATP + 3'-dephospho-CoA(2-)  (intracellular)
   Genes: HIBPF14220 or MetaCyc_GJN7_1277_MONOMER
   KEGG R00130

9. Dephospho-CoA nucleotidohydrolase (MNXR1773_i), EC 3.6.1.9
   H2O + 3'-dephospho-CoA(2-) <-> 2 H(+) + AMP + D-pantetheine 4'-phosphate  (intracellular)
   Genes: HIBPF16280
   KEGG R03036

10. [Acyl-carrier-protein] 4'-pantetheine-phosphohydrolase (MNXR35616_i), EC 3.1.4.14
   H2O + holo-[acyl-carrier protein] <-> apo-[acyl-carrier protein] + D-pantetheine 4'-phosphate  (intracellular)
   KEGG R01623

11. CoA:apo-[acyl-carrier-protein] pantetheinephosphotransferase (MNXR35618_i), EC 2.7.8.-, 2.7.8.7
   CoA + apo-[acyl-carrier protein] <-> adenosine 3',5'-bisphosphate + holo-[acyl-carrier protein]  (intracellular)
   Genes: HIBPF19760 or MetaCyc_GJN7_1816_MONOMER
   KEGG R01625

12. (R)-4'-Phosphopantothenate:L-cysteine ligase (MNXR4401_i), EC 6.3.2.5
   H(+) + diphosphate(3-) + AMP + N-[(R)-4-phosphonatopantothenoyl]-L-cysteinate <-> ATP + (R)-4'-phosphopantothenate + L-cysteine zwitterion  (intracellular)
   Genes: HIBPF13490
   KEGG R04230

13. (R)-4'-Phosphopantothenate:L-cysteine ligase (MNXR4400_i), EC 6.3.2.5
   (R)-4'-phosphopantothenate + L-cysteine zwitterion + CTP(3-) <-> H(+) + diphosphate(3-) + CMP + N-[(R)-4-phosphonatopantothenoyl]-L-cysteinate  (intracellular)
   Genes: HIBPF13490 or MetaCyc_GJN7_1211_MONOMER
   KEGG R04231

14. ATP:pantothenate 4'-phosphotransferase (MNXR15661_i), EC 2.7.1.33
   H(+) + N-[(R)-4-phosphonatopantothenoyl]-L-cysteinate + ADP <-> ATP + N-[(R)-pantothenoyl]-L-cysteinate  (intracellular)
   Genes: HIBPF16480
   KEGG R04391

15. ATP:pantothenate 4'-phosphotransferase (MNXR4362_i), EC 2.7.1.33
   H(+) + (R)-4'-phosphopantothenate + ADP <-> ATP + (R)-pantothenate  (intracellular)
   Genes: HIBPF16480 or MetaCyc_GJN7_1513_MONOMER
   KEGG R03018

Genes: HIBPF10710, HIBPF02280, MetaCyc_GJN7_985_MONOMER, HIBPF15690, MetaCyc_GJN7_1419_MONOMER, HIBPF09870, HIBPF09880, HIBPF15700, MetaCyc_GJN7_894_MONOMER, MetaCyc_GJN7_895_MONOMER, MetaCyc_GJN7_1420_MONOMER, HIBPF14220, MetaCyc_GJN7_1277_MONOMER, HIBPF16480, HIBPF13490, MetaCyc_GJN7_1211_MONOMER, MetaCyc_GJN7_1513_MONOMER, HIBPF17020, MetaCyc_GJN7_1561_MONOMER, HIBPF16280, MetaCyc_GJN7_1486_MONOMER, HIBPF19760, MetaCyc_GJN7_1816_MONOMER